# Carbapenem biosynthesis - Bradyrhizobium genosp. L
KEGG pathway bgk00332
Organism: Bradyrhizobium genosp. L (Prokaryotes > Bacteria > Alphaproteobacteria > Bradyrhizobium)
Projected from a reference pathway through KEGG orthologs, so not all of it need apply to this organism.
Class: Metabolism > Biosynthesis of other secondary metabolites

Reactions
  L-Glutamate => L-Glutamyl 5-phosphate. ATP + L-Glutamate <=> ADP + L-Glutamyl 5-phosphate (R00239, EC 2.7.2.11). Catalysed by glutamate 5-kinase: IC762_02070.
  L-Glutamyl 5-phosphate => L-Glutamate 5-semialdehyde. L-Glutamate 5-semialdehyde + Orthophosphate + NADP+ <=> L-Glutamyl 5-phosphate + NADPH + H+ (R03313, EC 1.2.1.41). Catalysed by glutamate-5-semialdehyde dehydrogenase: IC762_02065.
